One subsystem of Parageobacillus_toebii_MAG_03_testmultiplegenomes (TheMEMOLab/SalmonMicrobialGenomeAtlas_SMGA), a genome-scale metabolic model of Parageobacillus toebii: 6 reactions and 14 genes.

1. acyl-CoA dehydrogenase (butanoyl-CoA), EC 1.3.3.6, 1.3.8.1, 1.3.8.7
   Butanoyl-CoA + FAD <=> crotonoyl-CoA(4-) + FADH2  (cytosol)
   Genes: (Parageobacillus_toebii_MAG_03__testmultiplegenomes.RAST.CDS.1826 or Parageobacillus_toebii_MAG_03__testmultiplegenomes.RAST.CDS.1825) or (Parageobacillus_toebii_MAG_03__testmultiplegenomes.RAST.CDS.1227 or Parageobacillus_toebii_MAG_03__testmultiplegenomes.RAST.CDS.2143 or Parageobacillus_toebii_MAG_03__testmultiplegenomes.RAST.CDS.1476 or Parageobacillus_toebii_MAG_03__testmultiplegenomes.RAST.CDS.1304)

2. acetoin dehydrogenase complex
   (R)-Acetoin + CoA + NAD+ <=> Acetaldehyde + Acetyl-CoA + H+ + NADH  (cytosol)
   Genes: Parageobacillus_toebii_MAG_03__testmultiplegenomes.RAST.CDS.745 or Parageobacillus_toebii_MAG_03__testmultiplegenomes.RAST.CDS.744

3. glutaryl-CoA dehydrogenase
   FAD + glutaryl-CoA(5-) + H+ => crotonoyl-CoA(4-) + CO2 + FADH2  (cytosol)
   Genes: Parageobacillus_toebii_MAG_03__testmultiplegenomes.RAST.CDS.1227 or Parageobacillus_toebii_MAG_03__testmultiplegenomes.RAST.CDS.2143 or Parageobacillus_toebii_MAG_03__testmultiplegenomes.RAST.CDS.1304 or Parageobacillus_toebii_MAG_03__testmultiplegenomes.RAST.CDS.1476

4. Hydroxymethylglutaryl-CoA lyase, EC 4.1.3.4
   Hydroxymethylglutaryl-CoA => Acetoacetate + Acetyl-CoA  (cytosol)
   Genes: Parageobacillus_toebii_MAG_03__testmultiplegenomes.RAST.CDS.13

5. acetoacetyl-CoA reductase reversible
   Acetoacetyl-CoA + H+ + NADPH => (S)-3-hydroxybutanoyl-CoA(4-) + NADP+  (cytosol)
   Genes: Parageobacillus_toebii_MAG_03__testmultiplegenomes.RAST.CDS.1301 or Parageobacillus_toebii_MAG_03__testmultiplegenomes.RAST.CDS.1827 or Parageobacillus_toebii_MAG_03__testmultiplegenomes.RAST.CDS.3042 or Parageobacillus_toebii_MAG_03__testmultiplegenomes.RAST.CDS.1224

6. succinate-semialdehyde dehydrogenase (NADP), reversible
   H2O + NADP+ + Succinic semialdehyde <=> 2 H+ + NADPH + Succinate  (cytosol)
   Genes: Parageobacillus_toebii_MAG_03__testmultiplegenomes.RAST.CDS.2175

Genes: Parageobacillus_toebii_MAG_03__testmultiplegenomes.RAST.CDS.1826, Parageobacillus_toebii_MAG_03__testmultiplegenomes.RAST.CDS.1825, Parageobacillus_toebii_MAG_03__testmultiplegenomes.RAST.CDS.1227, Parageobacillus_toebii_MAG_03__testmultiplegenomes.RAST.CDS.2143, Parageobacillus_toebii_MAG_03__testmultiplegenomes.RAST.CDS.1476, Parageobacillus_toebii_MAG_03__testmultiplegenomes.RAST.CDS.1304, Parageobacillus_toebii_MAG_03__testmultiplegenomes.RAST.CDS.745, Parageobacillus_toebii_MAG_03__testmultiplegenomes.RAST.CDS.744, Parageobacillus_toebii_MAG_03__testmultiplegenomes.RAST.CDS.13, Parageobacillus_toebii_MAG_03__testmultiplegenomes.RAST.CDS.1301, Parageobacillus_toebii_MAG_03__testmultiplegenomes.RAST.CDS.1827, Parageobacillus_toebii_MAG_03__testmultiplegenomes.RAST.CDS.3042, Parageobacillus_toebii_MAG_03__testmultiplegenomes.RAST.CDS.1224, Parageobacillus_toebii_MAG_03__testmultiplegenomes.RAST.CDS.2175

Subsystem: Butanoate metabolism